Path2Models BMID000000141077: Porphyrin and chlorophyll metabolism
Organism: Helicobacter bizzozeronii (strain CIII-1)
12 reactions and 13 genes.
The model assigns no subsystems; reactions are grouped by the KEGG pathway of their KEGG reaction, so a group may be only a fragment of its pathway. Arrows are two-way because the pipeline did not curate directions.

- 2 H(+) + heme b ⇌ Fe(2+) + Protoporphyrin in the intracellular. protoheme ferro-lyase (protoporphyrin-forming) (EC 4.99.1.1), encoded by HBZC1_12970 or HBZC1_16070.
- 4 H(+) + 4 Fe(2+) + dioxygen ⇌ 4 Fe(3+) + 2 H2O in the intracellular. Fe(II):oxygen oxidoreductase (EC 1.16.3.1), encoded by HBZC1_11360.
- 4 H(+) + uroporphyrinogen III(8-) ⇌ 4 CO(2) + coproporphyrinogen III(4-) in the intracellular. Uroporphyrinogen-III carboxy-lyase (EC 4.1.1.37), encoded by HBZC1_03020.
- 2 CO(2) + 2 5'-deoxyadenosine + protoporphyrinogen(2-) + 2 L-methionine zwitterion ⇌ 2 S-adenosyl-L-methionine + coproporphyrinogen III(4-) in the intracellular. coproporphyrinogen-III:S-adenosyl-L-methionine oxidoreductase(decarboxylating) (EC 1.3.99.22), encoded by HBZC1_05870 or HBZC1_13870.
- 2 H(+) + dioxygen + coproporphyrinogen III(4-) ⇌ 2 CO(2) + 2 H2O + protoporphyrinogen(2-) in the intracellular. Coproporphyrinogen:oxygen oxidoreductase(decarboxylating) (EC 1.3.3.3), encoded by HBZC1_05870 or HBZC1_13870.
- 4 H(+) + uroporphyrinogen I ⇌ 4 CO(2) + coproporphyrinogen I in the intracellular. Uroporphyrinogen I carboxy-lyase (EC 4.1.1.37), encoded by HBZC1_03020.
- H2O + uroporphyrinogen III(8-) ⇌ preuroporphyrinogen(8-) in the intracellular. Hydroxymethylbilane hydro-lyase(cyclizing) (EC 4.2.1.75), encoded by HBZC1_01740.
- H2O + 4 porphobilinogen(1-) ⇌ 4 NH4(+) + preuroporphyrinogen(8-) in the intracellular. porphobilinogen:(4-[2-carboxyethyl]-3-[carboxymethyl]pyrrol-2-yl)methyltransferase (hydrolysing) (EC 2.5.1.61, 4.2.1.24, 4.3.1.8), encoded by HBZC1_08950.
- H(+) + 2 H2O + porphobilinogen(1-) ⇌ 2 5-aminolevulinate in the intracellular. 5-aminolevulinate hydro-lyase (adding 5-aminolevulinate and cyclizing; porphobilinogen-forming) (EC 4.2.1.24), encoded by HBZC1_05570.
- 5-aminolevulinate ⇌ (S)-4-amino-5-oxopentanoic acid zwitterion in the intracellular. (S)-4-Amino-5-oxopentanoate 4,5-aminomutase (EC 5.4.3.8), encoded by HBZC1_07530.
- H(+) + NADPH + L-glutamyl-tRNA(Glu) ⇌ (S)-4-amino-5-oxopentanoic acid zwitterion + NADP(+) + tRNA(Glu) in the intracellular. L-glutamate-semialdehyde: NADP+ oxidoreductase(L-glutamyl-tRNA(Glu)-forming) (EC 1.2.1.70), encoded by HBZC1_08920.
- ATP + L-glutamate + tRNA(Glu) ⇌ diphosphate(3-) + AMP + L-glutamyl-tRNA(Glu) in the intracellular. L-glutamate:tRNA(Glu) ligase (AMP-forming) (EC 6.1.1.17, 6.1.1.24), encoded by HBZC1_05140 or HBZC1_11750.